Saccharomyces cerevisiae S288c (NBISweden/workshop_omics_integration): Fatty Acid, Biosynthesis
Organism: Saccharomyces cerevisiae S288C
63 reactions and 22 genes.

1. Acetyl-CoA C-acetyltransferase (ACACT1r), EC 2.3.1.9
   2 Acetyl-CoA -> Acetoacetyl-CoA + Coenzyme A  (cytosol)
   Genes: ERG10 [YPL028W]

2. Acetyl CoA C acetyltransferase  mitochondrial (ACACT1m), EC 2.3.1.9
   2 Acetyl-CoA -> Acetoacetyl-CoA + Coenzyme A  (mitochondria)
   Genes: ERG10 [YPL028W]

3. Acetyl-CoA carboxylase (ACCOAC), EC 6.4.1.2
   Acetyl-CoA + ATP + Bicarbonate <-> ADP + H+ + Malonyl-CoA + Phosphate  (cytosol)
   Genes: ACC1 [YNR016C]

4. Fatty acid synthase  n C100 (FAS100), EC 2.3.1.85
   3 H+ + Malonyl-CoA + 2 Nicotinamide adenine dinucleotide phosphate - reduced + Octanoate (n-C8:0) -> CO2 + Coenzyme A + Decanoate (n-C10:0) + H2O + 2 Nicotinamide adenine dinucleotide phosphate  (cytosol)
   Genes: ACC1 [YNR016C] and ACB1 [YGR037C] and FAS2 [YPL231W] and FAS1 [YKL182W]

5. Fatty acid synthase  n C120 (FAS120), EC 2.3.1.85
   Decanoate (n-C10:0) + 3 H+ + Malonyl-CoA + 2 Nicotinamide adenine dinucleotide phosphate - reduced -> CO2 + Coenzyme A + Dodecanoate (n-C12:0) + H2O + 2 Nicotinamide adenine dinucleotide phosphate  (cytosol)
   Genes: ACC1 [YNR016C] and ACB1 [YGR037C] and FAS2 [YPL231W] and FAS1 [YKL182W]

6. Fatty-acyl-ACP hydrolase (FA120ACPHi), EC 3.1.2.21
   Dodecanoyl-ACP (n-C12:0ACP) + H2O <-> Acyl carrier protein + Dodecanoate (n-C12:0) + H+  (cytosol)
   Genes: FAS1 [YKL182W] and FAS2 [YPL231W]

7. Acetyl-CoA ACP transacylase (ACOATA), EC 2.3.1.-, 2.3.1.179, 2.3.1.180
   Acyl carrier protein + Acetyl-CoA <-> Acetyl-ACP + Coenzyme A  (cytosol)
   Genes: FAS1 [YKL182W] and FAS2 [YPL231W]

8. Fatty-acyl-ACP hydrolase (FA140ACPHi), EC 3.1.2.14
   H2O + Myristoyl-ACP (n-C14:0ACP) <-> Acyl carrier protein + H+ + Tetradecanoate (n-C14:0)  (cytosol)
   Genes: FAS1 [YKL182W] and FAS2 [YPL231W]

9. Fatty-acyl-ACP hydrolase (FA141ACPHi), EC 3.1.2.14
   H2O + Cis-tetradec-7-enoyl-[acyl-carrier protein] (n-C14:1) <-> Acyl carrier protein + H+ + Tetradecenoate (n-C14:1)  (cytosol)
   Genes: FAS1 [YKL182W] and FAS2 [YPL231W]

10. Fatty-acyl-ACP hydrolase (FA160ACPHi), EC 3.1.2.14
   H2O + Palmitoyl-ACP (n-C16:0ACP) <-> Acyl carrier protein + H+ + Hexadecanoate (n-C16:0)  (cytosol)
   Genes: FAS1 [YKL182W] and FAS2 [YPL231W]

11. Fatty-acyl-ACP hydrolase (FA161ACPHi), EC 3.1.2.14
   H2O + Cis-hexadec-9-enoyl-[acyl-carrier protein] (n-C16:1) <-> Acyl carrier protein + H+ + Hexadecenoate (n-C16:1)  (cytosol)
   Genes: FAS1 [YKL182W] and FAS2 [YPL231W]

12. Fatty acyl ACP hydrolase (FA180ACPH), EC 3.1.2.14
   H2O + Octadecanoyl-ACP (n-C18:0ACP) <-> Acyl carrier protein + H+ + Octadecanoate (n-C18:0)  (cytosol)
   Genes: FAS1 [YKL182W] and FAS2 [YPL231W]

13. Fatty acyl ACP hydrolase (FA181ACPH), EC 3.1.2.14
   H2O + Cis-octadec-11-enoyl-[acyl-carrier protein] (n-C18:1) <-> Acyl carrier protein + H+ + Octadecenoate (n-C18:1)  (cytosol)
   Genes: FAS1 [YKL182W] and FAS2 [YPL231W]

14. Fatty acyl ACP hydrolase (FA182ACPH)
   H2O + Octadecynoyl ACP n C182ACP <-> Acyl carrier protein + H+ + Octadecadienoate n C182  (cytosol)
   Genes: FAS1 [YKL182W] and FAS2 [YPL231W]

15. Malonyl-CoA-ACP transacylase (MCOATA), EC 2.3.1.-, 2.3.1.0, 2.3.1.39
   Acyl carrier protein + Malonyl-CoA <-> Coenzyme A + Malonyl-[acyl-carrier protein]  (cytosol)
   Genes: FAS1 [YKL182W] and FAS2 [YPL231W]

16. Fatty acid  CoA ligase  octadecynoate (FACOAL182)
   ATP + Coenzyme A + Octadecadienoate n C182 <-> AMP + Octadecynoyl CoA n C182CoA + Diphosphate  (cytosol)
   Genes: FAA4 [YMR246W] or FAA1 [YOR317W] or FAA3 [YIL009W]

17. Fatty acid  CoA ligase  octadecenoate (FACOAL181)
   ATP + Coenzyme A + Octadecenoate (n-C18:1) <-> AMP + Octadecenoyl-CoA (n-C18:1CoA) + Diphosphate  (cytosol)
   Genes: FAA3 [YIL009W] or FAA1 [YOR317W] or FAA4 [YMR246W]

18. Oleoyl CoA desaturase  n C181CoA   n C182CoA (DESAT18_2)
   H+ + Nicotinamide adenine dinucleotide phosphate - reduced + O2 + Octadecenoyl-CoA (n-C18:1CoA) -> 2 H2O + Nicotinamide adenine dinucleotide phosphate + Octadecynoyl CoA n C182CoA  (cytosol)

19. Fatty acid  CoA ligase  octadecanoate (FACOAL180), EC 6.2.1.3
   ATP + Coenzyme A + Octadecanoate (n-C18:0) <-> AMP + Diphosphate + Stearoyl-CoA (n-C18:0CoA)  (cytosol)
   Genes: FAA3 [YIL009W] or FAA1 [YOR317W] or FAA4 [YMR246W]

20. Stearoyl CoA desaturase  n C180CoA   n C181CoA (DESAT18), EC 1.14.19.1
   H+ + Nicotinamide adenine dinucleotide phosphate - reduced + O2 + Stearoyl-CoA (n-C18:0CoA) -> 2 H2O + Nicotinamide adenine dinucleotide phosphate + Octadecenoyl-CoA (n-C18:1CoA)  (cytosol)
   Genes: OLE1 [YGL055W]

21. Fatty acid synthase  n C240   lumped reaction (FAS240_L)
   9 H+ + 3 Malonyl-CoA + 6 Nicotinamide adenine dinucleotide phosphate - reduced + Octadecanoate (n-C18:0) -> 3 CO2 + 3 Coenzyme A + 3 H2O + 6 Nicotinamide adenine dinucleotide phosphate + Tetracosanoate n C240  (cytosol)
   Genes: ELO3 [YLR372W] and ELO2 [YCR034W] and TSC13 [YDL015C]

22. Fatty acid synthase  n C260 (FAS260)
   3 H+ + Malonyl-CoA + 2 Nicotinamide adenine dinucleotide phosphate - reduced + Tetracosanoate n C240 -> CO2 + Coenzyme A + H2O + Hexacosanoate n C260 + 2 Nicotinamide adenine dinucleotide phosphate  (cytosol)
   Genes: ELO3 [YLR372W] and ELO2 [YCR034W] and TSC13 [YDL015C]

23. Fatty acid  CoA ligase  hexadecenoate (FACOAL161)
   ATP + Coenzyme A + Hexadecenoate (n-C16:1) <-> AMP + Hexadecenoyl-CoA (n-C16:1CoA) + Diphosphate  (cytosol)
   Genes: FAA3 [YIL009W] or FAA1 [YOR317W] or FAA4 [YMR246W]

24. Fatty acid  CoA ligase  hexadecanoate (FACOAL160), EC 6.2.1.3
   ATP + Coenzyme A + Hexadecanoate (n-C16:0) <-> AMP + Palmitoyl-CoA (n-C16:0CoA) + Diphosphate  (cytosol)
   Genes: FAA3 [YIL009W] or FAA1 [YOR317W] or FAA4 [YMR246W]

25. Palmitoyl CoA desaturase  n C160CoA   n C161CoA (DESAT16), EC 1.14.19.1
   H+ + Nicotinamide adenine dinucleotide phosphate - reduced + O2 + Palmitoyl-CoA (n-C16:0CoA) -> 2 H2O + Hexadecenoyl-CoA (n-C16:1CoA) + Nicotinamide adenine dinucleotide phosphate  (cytosol)
   Genes: OLE1 [YGL055W]

26. Fatty acyl CoA synthase  n C180CoA (FAS180COA), EC 2.3.1.86
   3 H+ + Malonyl-CoA + 2 Nicotinamide adenine dinucleotide phosphate - reduced + Palmitoyl-CoA (n-C16:0CoA) -> CO2 + Coenzyme A + H2O + 2 Nicotinamide adenine dinucleotide phosphate + Stearoyl-CoA (n-C18:0CoA)  (cytosol)
   Genes: ACC1 [YNR016C] and ACB1 [YGR037C] and FAS2 [YPL231W] and FAS1 [YKL182W]

27. Fatty acid synthase  n C180 (FAS180), EC 2.3.1.85
   3 H+ + Hexadecanoate (n-C16:0) + Malonyl-CoA + 2 Nicotinamide adenine dinucleotide phosphate - reduced -> CO2 + Coenzyme A + H2O + 2 Nicotinamide adenine dinucleotide phosphate + Octadecanoate (n-C18:0)  (cytosol)
   Genes: ACC1 [YNR016C] and ACB1 [YGR037C] and FAS2 [YPL231W] and FAS1 [YKL182W]

28. Fatty acid synthase  n C181 (FAS181)
   4 H+ + Hexadecanoate (n-C16:0) + Malonyl-CoA + 3 Nicotinamide adenine dinucleotide phosphate - reduced + O2 -> CO2 + Coenzyme A + 3 H2O + 3 Nicotinamide adenine dinucleotide phosphate + Octadecenoate (n-C18:1)  (cytosol)
   Genes: ELO1 [YJL196C]

29. Fatty acid  CoA ligase  tetradecenoate (FACOAL141), EC 6.2.1.3
   ATP + Coenzyme A + Tetradecenoate (n-C14:1) <-> AMP + Diphosphate + Tetradecenoyl-CoA (n-C14:1CoA)  (cytosol)
   Genes: FAA3 [YIL009W] or FAA1 [YOR317W] or FAA4 [YMR246W]

30. Fatty acid  CoA ligase  tetradecanoate (FACOAL140)
   ATP + Coenzyme A + Tetradecanoate (n-C14:0) <-> AMP + Diphosphate + Tetradecanoyl-CoA (n-C14:0CoA)  (cytosol)
   Genes: FAA3 [YIL009W] or FAA1 [YOR317W] or FAA4 [YMR246W]

31. Myristicoyl CoA desaturase  n C140CoA   n C141CoA (DESAT14), EC 1.14.19.1
   H+ + Nicotinamide adenine dinucleotide phosphate - reduced + O2 + Tetradecanoyl-CoA (n-C14:0CoA) -> 2 H2O + Nicotinamide adenine dinucleotide phosphate + Tetradecenoyl-CoA (n-C14:1CoA)  (cytosol)

32. Fatty acyl CoA synthase  n C160CoA (FAS160COA), EC 2.3.1.86
   3 H+ + Malonyl-CoA + 2 Nicotinamide adenine dinucleotide phosphate - reduced + Tetradecanoyl-CoA (n-C14:0CoA) -> CO2 + Coenzyme A + H2O + 2 Nicotinamide adenine dinucleotide phosphate + Palmitoyl-CoA (n-C16:0CoA)  (cytosol)
   Genes: ACC1 [YNR016C] and ACB1 [YGR037C] and FAS2 [YPL231W] and FAS1 [YKL182W]

33. Fatty acid synthase  n C160 (FAS160), EC 2.3.1.85
   3 H+ + Malonyl-CoA + 2 Nicotinamide adenine dinucleotide phosphate - reduced + Tetradecanoate (n-C14:0) -> CO2 + Coenzyme A + H2O + Hexadecanoate (n-C16:0) + 2 Nicotinamide adenine dinucleotide phosphate  (cytosol)
   Genes: ACC1 [YNR016C] and ACB1 [YGR037C] and FAS2 [YPL231W] and FAS1 [YKL182W]

34. Fatty acid synthase  n C161 (FAS161)
   4 H+ + Malonyl-CoA + 3 Nicotinamide adenine dinucleotide phosphate - reduced + O2 + Tetradecanoate (n-C14:0) -> CO2 + Coenzyme A + 3 H2O + Hexadecenoate (n-C16:1) + 3 Nicotinamide adenine dinucleotide phosphate  (cytosol)
   Genes: ELO1 [YJL196C]

35. Fatty acid synthase  n C140 (FAS140), EC 2.3.1.85
   Dodecanoate (n-C12:0) + 3 H+ + Malonyl-CoA + 2 Nicotinamide adenine dinucleotide phosphate - reduced -> CO2 + Coenzyme A + H2O + 2 Nicotinamide adenine dinucleotide phosphate + Tetradecanoate (n-C14:0)  (cytosol)
   Genes: ACC1 [YNR016C] and ACB1 [YGR037C] and FAS2 [YPL231W] and FAS1 [YKL182W]

36. Fatty acid synthase  n C141 (FAS141)
   Dodecanoate (n-C12:0) + 4 H+ + Malonyl-CoA + 3 Nicotinamide adenine dinucleotide phosphate - reduced + O2 -> CO2 + Coenzyme A + 3 H2O + 3 Nicotinamide adenine dinucleotide phosphate + Tetradecenoate (n-C14:1)  (cytosol)
   Genes: ELO1 [YJL196C]

37. Fatty acyl CoA synthase  n C100CoA (FAS100COA), EC 2.3.1.86
   3 H+ + Malonyl-CoA + 2 Nicotinamide adenine dinucleotide phosphate - reduced + Octanoyl-CoA (n-C8:0CoA) -> CO2 + Coenzyme A + Decanoyl-CoA (n-C10:0CoA) + H2O + 2 Nicotinamide adenine dinucleotide phosphate  (cytosol)
   Genes: ACC1 [YNR016C] and ACB1 [YGR037C] and FAS2 [YPL231W] and FAS1 [YKL182W]

38. Fatty acyl CoA synthase  n C120CoA (FAS120COA), EC 2.3.1.86
   Decanoyl-CoA (n-C10:0CoA) + 3 H+ + Malonyl-CoA + 2 Nicotinamide adenine dinucleotide phosphate - reduced -> CO2 + Coenzyme A + Dodecanoyl-CoA (n-C12:0CoA) + H2O + 2 Nicotinamide adenine dinucleotide phosphate  (cytosol)
   Genes: ACC1 [YNR016C] and ACB1 [YGR037C] and FAS2 [YPL231W] and FAS1 [YKL182W]

39. Fatty acyl CoA synthase  n C140CoA (FAS140COA), EC 2.3.1.86
   Dodecanoyl-CoA (n-C12:0CoA) + 3 H+ + Malonyl-CoA + 2 Nicotinamide adenine dinucleotide phosphate - reduced -> CO2 + Coenzyme A + H2O + 2 Nicotinamide adenine dinucleotide phosphate + Tetradecanoyl-CoA (n-C14:0CoA)  (cytosol)
   Genes: ACC1 [YNR016C] and ACB1 [YGR037C] and FAS2 [YPL231W] and FAS1 [YKL182W]

40. Fatty acyl CoA synthase  n C80CoA   lumped reaction (FAS80COA_L), EC 2.3.1.86
   Acetyl-CoA + 9 H+ + 3 Malonyl-CoA + 6 Nicotinamide adenine dinucleotide phosphate - reduced -> 3 CO2 + 3 Coenzyme A + 3 H2O + 6 Nicotinamide adenine dinucleotide phosphate + Octanoyl-CoA (n-C8:0CoA)  (cytosol)
   Genes: ACC1 [YNR016C] and ACB1 [YGR037C] and FAS2 [YPL231W] and FAS1 [YKL182W]

41. Fatty acid synthase  n C80   lumped reaction (FAS80_L), EC 2.3.1.85
   Acetyl-CoA + 8 H+ + 3 Malonyl-CoA + 6 Nicotinamide adenine dinucleotide phosphate - reduced -> 3 CO2 + 4 Coenzyme A + 2 H2O + 6 Nicotinamide adenine dinucleotide phosphate + Octanoate (n-C8:0)  (cytosol)
   Genes: ACC1 [YNR016C] and ACB1 [YGR037C] and FAS2 [YPL231W] and FAS1 [YKL182W]

42. Acetyl Coa carboxylase  mitochondrial (ACCOACrm), EC 6.4.1.2
   Acetyl-CoA + ATP + Bicarbonate <-> ADP + H+ + Malonyl-CoA + Phosphate  (mitochondria)
   Genes: HFA1 [YMR207C]

43. Malonyl CoA ACP transacylase  mitochondrial (MCOATAm), EC 2.3.1.-, 2.3.1.0, 2.3.1.39
   Acyl carrier protein + Malonyl-CoA <-> Coenzyme A + Malonyl-[acyl-carrier protein]  (mitochondria)
   Genes: ETR1 [YBR026C] and HTD2 [YHR067W] and ACP1 [YKL192C] and CEM1 [YER061C] and MCT1 [YOR221C] and OAR1 [YKL055C]

44. Fatty acyl ACP synthase  n C100ACP   mitochondrial (FAS100ACPm)
   3 H+ + Malonyl-[acyl-carrier protein] + 2 Nicotinamide adenine dinucleotide phosphate - reduced + Octanoyl-ACP (n-C8:0ACP) -> Acyl carrier protein + CO2 + Decanoyl-ACP (n-C10:0ACP) + H2O + 2 Nicotinamide adenine dinucleotide phosphate  (mitochondria)
   Genes: ETR1 [YBR026C] and HTD2 [YHR067W] and ACP1 [YKL192C] and CEM1 [YER061C] and MCT1 [YOR221C] and OAR1 [YKL055C]

45. Acetyl CoA ACP transacylase (ACOATAm), EC 2.3.1.-, 2.3.1.179, 2.3.1.180
   Acyl carrier protein + Acetyl-CoA <-> Acetyl-ACP + Coenzyme A  (mitochondria)
   Genes: ETR1 [YBR026C] and HTD2 [YHR067W] and ACP1 [YKL192C] and CEM1 [YER061C] and MCT1 [YOR221C] and OAR1 [YKL055C]

46. Fatty acyl ACP synthase  n C80ACP   mitochondrial  lumped reaction (FAS80ACPm_L)
   Acetyl-ACP + 9 H+ + 3 Malonyl-[acyl-carrier protein] + 6 Nicotinamide adenine dinucleotide phosphate - reduced -> 3 Acyl carrier protein + 3 CO2 + 3 H2O + 6 Nicotinamide adenine dinucleotide phosphate + Octanoyl-ACP (n-C8:0ACP)  (mitochondria)
   Genes: ETR1 [YBR026C] and HTD2 [YHR067W] and ACP1 [YKL192C] and CEM1 [YER061C] and MCT1 [YOR221C] and OAR1 [YKL055C]

47. Fatty acyl ACP synthase  n C120ACP   mitochondrial (FAS120ACPm)
   Decanoyl-ACP (n-C10:0ACP) + 3 H+ + Malonyl-[acyl-carrier protein] + 2 Nicotinamide adenine dinucleotide phosphate - reduced -> Acyl carrier protein + CO2 + Dodecanoyl-ACP (n-C12:0ACP) + H2O + 2 Nicotinamide adenine dinucleotide phosphate  (mitochondria)
   Genes: ETR1 [YBR026C] and HTD2 [YHR067W] and ACP1 [YKL192C] and CEM1 [YER061C] and MCT1 [YOR221C] and OAR1 [YKL055C]

48. Fatty acyl ACP synthase  n C140ACP   mitochondrial (FAS140ACPm)
   Dodecanoyl-ACP (n-C12:0ACP) + 3 H+ + Malonyl-[acyl-carrier protein] + 2 Nicotinamide adenine dinucleotide phosphate - reduced -> Acyl carrier protein + CO2 + H2O + Myristoyl-ACP (n-C14:0ACP) + 2 Nicotinamide adenine dinucleotide phosphate  (mitochondria)
   Genes: ETR1 [YBR026C] and HTD2 [YHR067W] and ACP1 [YKL192C] and CEM1 [YER061C] and MCT1 [YOR221C] and OAR1 [YKL055C]

49. Fatty acyl ACP synthase  n C160ACP   mitochondrial (FAS160ACPm)
   3 H+ + Malonyl-[acyl-carrier protein] + Myristoyl-ACP (n-C14:0ACP) + 2 Nicotinamide adenine dinucleotide phosphate - reduced -> Acyl carrier protein + CO2 + H2O + 2 Nicotinamide adenine dinucleotide phosphate + Palmitoyl-ACP (n-C16:0ACP)  (mitochondria)
   Genes: ETR1 [YBR026C] and HTD2 [YHR067W] and ACP1 [YKL192C] and CEM1 [YER061C] and MCT1 [YOR221C] and OAR1 [YKL055C]

50. Fatty acyl ACP synthase  n C180ACP   mitochondrial (FAS180ACPm)
   3 H+ + Malonyl-[acyl-carrier protein] + 2 Nicotinamide adenine dinucleotide phosphate - reduced + Palmitoyl-ACP (n-C16:0ACP) -> Acyl carrier protein + CO2 + H2O + 2 Nicotinamide adenine dinucleotide phosphate + Octadecanoyl-ACP (n-C18:0ACP)  (mitochondria)
   Genes: ETR1 [YBR026C] and HTD2 [YHR067W] and ACP1 [YKL192C] and CEM1 [YER061C] and MCT1 [YOR221C] and OAR1 [YKL055C]

51. Fatty acyl ACP synthase  n C181ACP   mitochondrial (FAS181ACPm)
   4 H+ + Malonyl-[acyl-carrier protein] + 3 Nicotinamide adenine dinucleotide phosphate - reduced + O2 + Palmitoyl-ACP (n-C16:0ACP) -> Acyl carrier protein + CO2 + 3 H2O + 3 Nicotinamide adenine dinucleotide phosphate + Cis-octadec-11-enoyl-[acyl-carrier protein] (n-C18:1)  (mitochondria)
   Genes: ETR1 [YBR026C] and HTD2 [YHR067W] and ACP1 [YKL192C] and CEM1 [YER061C] and MCT1 [YOR221C] and OAR1 [YKL055C]

52. Fatty acyl ACP synthase  n C182ACP   mitochondrial (FAS182ACPm)
   5 H+ + Malonyl-[acyl-carrier protein] + 4 Nicotinamide adenine dinucleotide phosphate - reduced + 2 O2 + Palmitoyl-ACP (n-C16:0ACP) -> Acyl carrier protein + CO2 + 5 H2O + 4 Nicotinamide adenine dinucleotide phosphate + Octadecynoyl ACP n C182ACP  (mitochondria)
   Genes: ETR1 [YBR026C] and HTD2 [YHR067W] and ACP1 [YKL192C] and CEM1 [YER061C] and MCT1 [YOR221C] and OAR1 [YKL055C]

53. Fatty acyl ACP synthase  n C161ACP   mitochondrial (FAS161ACPm)
   4 H+ + Malonyl-[acyl-carrier protein] + Myristoyl-ACP (n-C14:0ACP) + 3 Nicotinamide adenine dinucleotide phosphate - reduced + O2 -> Acyl carrier protein + CO2 + 3 H2O + Cis-hexadec-9-enoyl-[acyl-carrier protein] (n-C16:1) + 3 Nicotinamide adenine dinucleotide phosphate  (mitochondria)
   Genes: ETR1 [YBR026C] and HTD2 [YHR067W] and ACP1 [YKL192C] and CEM1 [YER061C] and MCT1 [YOR221C] and OAR1 [YKL055C]

54. Fatty acyl ACP synthase  n C141ACP   mitochondrial (FAS141ACPm)
   Dodecanoyl-ACP (n-C12:0ACP) + 4 H+ + Malonyl-[acyl-carrier protein] + 3 Nicotinamide adenine dinucleotide phosphate - reduced + O2 -> Acyl carrier protein + CO2 + 3 H2O + 3 Nicotinamide adenine dinucleotide phosphate + Cis-tetradec-7-enoyl-[acyl-carrier protein] (n-C14:1)  (mitochondria)
   Genes: ETR1 [YBR026C] and HTD2 [YHR067W] and ACP1 [YKL192C] and CEM1 [YER061C] and MCT1 [YOR221C] and OAR1 [YKL055C]

55. Fatty acid  CoA ligase  decanoate   peroxisomal (FACOAL100p), EC 6.2.1.3
   ATP + Coenzyme A + Decanoate (n-C10:0) <-> AMP + Decanoyl-CoA (n-C10:0CoA) + Diphosphate  (peroxisome/glyoxysome)
   Genes: FAA2 [YER015W]

56. Fatty acid  CoA ligase  dodecanoate   peroxisomal (FACOAL120p), EC 6.2.1.3
   ATP + Coenzyme A + Dodecanoate (n-C12:0) <-> AMP + Dodecanoyl-CoA (n-C12:0CoA) + Diphosphate  (peroxisome/glyoxysome)
   Genes: FAA2 [YER015W]

57. Fatty acid  CoA ligase  tetradecanoate   peroxisomal (FACOAL140p)
   ATP + Coenzyme A + Tetradecanoate (n-C14:0) <-> AMP + Diphosphate + Tetradecanoyl-CoA (n-C14:0CoA)  (peroxisome/glyoxysome)
   Genes: FAA2 [YER015W]

58. Fatty acid  CoA ligase  tetradecenoate   peroxisomal (FACOAL141p), EC 6.2.1.3
   ATP + Coenzyme A + Tetradecenoate (n-C14:1) <-> AMP + Diphosphate + Tetradecenoyl-CoA (n-C14:1CoA)  (peroxisome/glyoxysome)
   Genes: FAA2 [YER015W]

59. Fatty acid  CoA ligase  hexadecanoate   peroxisomal (FACOAL160p), EC 6.2.1.3
   ATP + Coenzyme A + Hexadecanoate (n-C16:0) <-> AMP + Palmitoyl-CoA (n-C16:0CoA) + Diphosphate  (peroxisome/glyoxysome)
   Genes: FAA2 [YER015W]

60. Fatty acid  CoA ligase  hexadecenoate   peroxisomal (FACOAL161p)
   ATP + Coenzyme A + Hexadecenoate (n-C16:1) <-> AMP + Hexadecenoyl-CoA (n-C16:1CoA) + Diphosphate  (peroxisome/glyoxysome)
   Genes: FAA2 [YER015W]

61. Fatty acid  CoA ligase  n C240   peroxisomal (FACOAL240p)
   ATP + Coenzyme A + Tetracosanoate n C240 <-> AMP + Diphosphate + Tetracosanoyl CoA n C240CoA  (peroxisome/glyoxysome)
   Genes: FAT1 [YBR041W]

62. Fatty acid  CoA ligase  n C260   peroxisomal (FACOAL260p)
   ATP + Coenzyme A + Hexacosanoate n C260 <-> AMP + Hexacosanoyl CoA n C260CoA + Diphosphate  (peroxisome/glyoxysome)
   Genes: FAT1 [YBR041W]

63. Fatty acid  CoA ligase  octanoate   peroxisomal (FACOAL80p), EC 6.2.1.3
   ATP + Coenzyme A + Octanoate (n-C8:0) <-> AMP + Octanoyl-CoA (n-C8:0CoA) + Diphosphate  (peroxisome/glyoxysome)
   Genes: FAA2 [YER015W]

Genes: ERG10, ACC1, HFA1, FAS1, FAS2, ETR1, HTD2, ACP1, CEM1, MCT1, OAR1, OLE1, FAA2, FAA3, FAA1, FAA4, FAT1, ACB1, ELO1, ELO3, ELO2, TSC13